Pathway: Biosynthesis of cofactors - Nitratireductor rhodophyticola (part 1 of 2)
KEGG pathway nrh01240
Organism: Nitratireductor rhodophyticola (Prokaryotes > Bacteria > Alphaproteobacteria > Nitratireductor)
The steps and any description are KEGG's general ones. This genome's genes are matched to them by orthology.
Class: Pathway map

Cobalamin biosynthesis, aerobic, uroporphyrinogen III => precorrin 2 => cobyrinate a,c-diamide (module M00925, complete in this genome):
1. Uroporphyrinogen III => Precorrin 2. 2 S-Adenosyl-L-methionine + Uroporphyrinogen III <=> 2 S-Adenosyl-L-homocysteine + Precorrin 2 (R03194, EC 2.1.1.107). Catalysed by uroporphyrin-III C-methyltransferase / precorrin-2 dehydrogenase / sirohydrochlorin ferrochelatase: cysG (T8J41_03965), cysG (T8J41_09565); uroporphyrin-III C-methyltransferase: cobA (T8J41_21575).
2. Precorrin 2 => Precorrin 3A. S-Adenosyl-L-methionine + Precorrin 2 <=> S-Adenosyl-L-homocysteine + Precorrin 3A + H+ (R03948, EC 2.1.1.130). Catalysed by precorrin-2/cobalt-factor-2 C20-methyltransferase: T8J41_21545.
3. Precorrin 3A => Precorrin 3B. Precorrin 3A + Oxygen + NADH + H+ <=> Precorrin 3B + NAD+ + H2O (R05217, EC 1.14.13.83). Catalysed by precorrin-3B synthase: cobG (T8J41_21535).
4. Precorrin 3B => Precorrin 4. S-Adenosyl-L-methionine + Precorrin 3B <=> S-Adenosyl-L-homocysteine + Precorrin 4 (R05180, EC 2.1.1.131). Catalysed by precorrin-3B C17-methyltransferase / cobalt-factor III methyltransferase: T8J41_21550.
5. Precorrin 4 => Precorrin 5. S-Adenosyl-L-methionine + Precorrin 4 <=> S-Adenosyl-L-homocysteine + Precorrin 5 (R05181, EC 2.1.1.133). Catalysed by precorrin-4/cobalt-precorrin-4 C11-methyltransferase: cobM (T8J41_21570).
6. Precorrin 5 => Precorrin 6X. Precorrin 6X + Acetate + S-Adenosyl-L-homocysteine <=> Precorrin 5 + S-Adenosyl-L-methionine + H2O (R05219, EC 2.1.1.152). Catalysed by precorrin-6A synthase: cobF (T8J41_21595).
7. Precorrin 6X => Precorrin 6Y. Precorrin 6Y + NADP+ <=> Precorrin 6X + NADPH + H+ (R05150, EC 1.3.1.54). Catalysed by precorrin-6A/cobalt-precorrin-6A reductase: T8J41_21555.
8. Precorrin 6Y => Precorrin 8X. 2 S-Adenosyl-L-methionine + Precorrin 6Y <=> 2 S-Adenosyl-L-homocysteine + Precorrin 8X + CO2 (R05149, EC 2.1.1.132). Catalysed by precorrin-6B C5,15-methyltransferase / cobalt-precorrin-6B C5,C15-methyltransferase: cbiE (T8J41_21560).
9. Precorrin 8X <=> Hydrogenobyrinate (R05177, EC 5.4.99.61). Catalysed by precorrin-8X/cobalt-precorrin-8 methylmutase: T8J41_21540.
10. Hydrogenobyrinate => Hydrogenobyrinate a,c diamide. Hydrogenobyrinate + 2 L-Glutamine + 2 ATP + 2 H2O <=> Hydrogenobyrinate a,c diamide + 2 Orthophosphate + 2 L-Glutamate + 2 ADP (R05224, EC 6.3.5.9). Catalysed by cobyrinic acid a,c-diamide synthase: T8J41_21580.
11. Hydrogenobyrinate a,c diamide => Cob(II)yrinate a,c diamide. Hydrogenobyrinate a,c diamide + Cobalt ion + ATP + H2O <=> Cob(II)yrinate a,c diamide + Orthophosphate + ADP + H+ (R05227, EC 6.6.1.2). Catalysed by cobaltochelatase CobN: cobN (T8J41_21530); cobaltochelatase CobS: cobS (T8J41_08040); cobaltochelatase CobT: cobT (T8J41_08050).

Tetrahydrofolate biosynthesis, GTP => THF (module M00126, complete in this genome):
1. GTP => Formamidopyrimidine nucleoside triphosphate. GTP + H2O <=> Formamidopyrimidine nucleoside triphosphate (R00428, EC 3.5.4.16). Catalysed by GTP cyclohydrolase IA: folE (T8J41_14355).
2. Formamidopyrimidine nucleoside triphosphate => 2,5-Diaminopyrimidine nucleoside triphosphate. Formamidopyrimidine nucleoside triphosphate + H2O <=> 2,5-Diaminopyrimidine nucleoside triphosphate + Formate (R05046, EC 3.5.4.16). Catalysed by GTP cyclohydrolase IA: folE.
3. 2,5-Diaminopyrimidine nucleoside triphosphate <=> 2,5-Diamino-6-(5'-triphosphoryl-3',4'-trihydroxy-2'-oxopentyl)-amino-4-oxopyrimidine (R05048, EC 3.5.4.16). Catalysed by GTP cyclohydrolase IA: folE.
4. 2,5-Diamino-6-(5'-triphosphoryl-3',4'-trihydroxy-2'-oxopentyl)-amino-4-oxopyrimidine => 7,8-Dihydroneopterin 3'-triphosphate. 7,8-Dihydroneopterin 3'-triphosphate + H2O <=> 2,5-Diamino-6-(5'-triphosphoryl-3',4'-trihydroxy-2'-oxopentyl)-amino-4-oxopyrimidine (R04639, EC 3.5.4.16). Catalysed by GTP cyclohydrolase IA: folE.
5. 7,8-Dihydroneopterin 3'-triphosphate => Dihydroneopterin phosphate. Reaction R04638. No gene is listed for this step.
6. Dihydroneopterin phosphate => 7,8-Dihydroneopterin. Reaction R04621. No gene is listed for this step.
* Alternative to steps 5-6: 7,8-Dihydroneopterin 3'-triphosphate => 7,8-Dihydroneopterin. 7,8-Dihydroneopterin 3'-triphosphate + 3 H2O <=> 7,8-Dihydroneopterin + 3 Orthophosphate (R04620, EC 3.1.3.1). Catalysed by alkaline phosphatase D: T8J41_06595.
7. 7,8-Dihydroneopterin => 6-(Hydroxymethyl)-7,8-dihydropterin. 7,8-Dihydroneopterin <=> Glycolaldehyde + 6-(Hydroxymethyl)-7,8-dihydropterin (R03504, EC 4.1.2.25). Catalysed by 7,8-dihydroneopterin aldolase/epimerase/oxygenase: folB (T8J41_14845).
8. 6-(Hydroxymethyl)-7,8-dihydropterin => 6-Hydroxymethyl-7,8-dihydropterin diphosphate. ATP + 6-(Hydroxymethyl)-7,8-dihydropterin <=> AMP + 6-Hydroxymethyl-7,8-dihydropterin diphosphate (R03503, EC 2.7.6.3). Catalysed by 2-amino-4-hydroxy-6-hydroxymethyldihydropteridine diphosphokinase: folK (T8J41_14850).
9. From the product of step 7: 6-(Hydroxymethyl)-7,8-dihydropterin => Dihydropteroate. 6-(Hydroxymethyl)-7,8-dihydropterin + 4-Aminobenzoate <=> Dihydropteroate + H2O (R03066, EC 2.5.1.15). Catalysed by dihydropteroate synthase: folP (T8J41_14840).
10. From the product of step 8: 6-Hydroxymethyl-7,8-dihydropterin diphosphate => Dihydropteroate. 6-Hydroxymethyl-7,8-dihydropterin diphosphate + 4-Aminobenzoate <=> Diphosphate + Dihydropteroate (R03067, EC 2.5.1.15). Catalysed by dihydropteroate synthase: folP.
11. Dihydropteroate => Dihydrofolate. ATP + Dihydropteroate + L-Glutamate <=> ADP + Orthophosphate + Dihydrofolate (R02237, EC 6.3.2.12, 6.3.2.17). Catalysed by dihydrofolate synthase / folylpolyglutamate synthase: T8J41_05680.
12. Dihydrofolate <=> Tetrahydrofolate. Tetrahydrofolate + NAD+ <=> Dihydrofolate + NADH + H+ (R00936, EC 1.5.1.3). Catalysed by dihydrofolate reductase: T8J41_12945. Alternatively: Tetrahydrofolate + NADP+ <=> Dihydrofolate + NADPH + H+ (R00939, EC 1.5.1.3). Catalysed by dihydrofolate reductase: T8J41_12945.

Pyrimidine ribonucleotide biosynthesis, UMP => UDP/UTP,CDP/CTP (module M00052, complete in this genome):
1. UMP <=> UDP. ATP + UMP <=> ADP + UDP (R00158, EC 2.7.4.22). Catalysed by uridylate kinase: pyrH (T8J41_16295).
2. UDP <=> UTP. ATP + UDP <=> ADP + UTP (R00156, EC 2.7.4.6). Catalysed by nucleoside-diphosphate kinase: ndk (T8J41_18010).
3. UTP => CTP. ATP + UTP + Ammonia <=> ADP + Orthophosphate + CTP (R00571, EC 6.3.4.2). Catalysed by CTP synthase: T8J41_16155. Alternatively: ATP + UTP + L-Glutamine + H2O <=> ADP + Orthophosphate + CTP + L-Glutamate (R00573, EC 6.3.4.2). Catalysed by CTP synthase: T8J41_16155.
4. CTP <=> CDP. ATP + CDP <=> ADP + CTP (R00570, EC 2.7.4.6). Catalysed by nucleoside-diphosphate kinase: ndk.

Coenzyme A biosynthesis, pantothenate => CoA (module M00120, complete in this genome):
1. Pantothenate => D-4'-Phosphopantothenate. ATP + Pantothenate <=> ADP + D-4'-Phosphopantothenate (R03018, EC 2.7.1.33). Catalysed by type I pantothenate kinase: coaA (T8J41_06015).
2. D-4'-Phosphopantothenate => (R)-4'-Phosphopantothenoyl-L-cysteine. CTP + D-4'-Phosphopantothenate + L-Cysteine <=> CMP + Diphosphate + (R)-4'-Phosphopantothenoyl-L-cysteine (R04231, EC 6.3.2.5). Catalysed by phosphopantothenoylcysteine decarboxylase / phosphopantothenate---cysteine ligase: coaBC (T8J41_05390).
3. (R)-4'-Phosphopantothenoyl-L-cysteine => Pantetheine 4'-phosphate. (R)-4'-Phosphopantothenoyl-L-cysteine <=> Pantetheine 4'-phosphate + CO2 (R03269, EC 4.1.1.36). Catalysed by phosphopantothenoylcysteine decarboxylase / phosphopantothenate---cysteine ligase: coaBC.
4. Pantetheine 4'-phosphate => Dephospho-CoA. ATP + Pantetheine 4'-phosphate <=> Diphosphate + Dephospho-CoA (R03035, EC 2.7.7.3). Catalysed by pantetheine-phosphate adenylyltransferase: coaD (T8J41_15595).
5. Dephospho-CoA => CoA. ATP + Dephospho-CoA <=> ADP + CoA (R00130, EC 2.7.1.24). Catalysed by dephospho-CoA kinase: coaE (T8J41_06110).

Molybdenum cofactor biosynthesis, GTP => molybdenum cofactor (module M00880, complete in this genome):
1. GTP => (8S)-3',8-Cyclo-7,8-dihydroguanosine 5'-triphosphate. GTP + S-Adenosyl-L-methionine + Reduced acceptor <=> (8S)-3',8-Cyclo-7,8-dihydroguanosine 5'-triphosphate + 5'-Deoxyadenosine + L-Methionine + Acceptor (R09394, EC 4.1.99.22). Catalysed by GTP 3',8-cyclase: moaA (T8J41_14610).
2. (8S)-3',8-Cyclo-7,8-dihydroguanosine 5'-triphosphate => Precursor Z. (8S)-3',8-Cyclo-7,8-dihydroguanosine 5'-triphosphate + H2O <=> Precursor Z + Diphosphate (R11372, EC 4.6.1.17). Catalysed by cyclic pyranopterin monophosphate synthase: moaC (T8J41_16185).
3. Precursor Z => Molybdopterin. Precursor Z + 2 Thiocarboxy-[sulfur-carrier protein] <=> Molybdopterin + 2 Sulfur-carrier protein (R09395, EC 2.8.1.12). Catalysed by molybdopterin synthase catalytic subunit: T8J41_18000.
4. Molybdopterin => Adenylated molybdopterin. ATP + Molybdopterin <=> Diphosphate + Adenylated molybdopterin (R09726, EC 2.7.7.75). Catalysed by molybdopterin adenylyltransferase: moaB (T8J41_00140).
5. Adenylated molybdopterin => Molybdoenzyme molybdenum cofactor. Adenylated molybdopterin + Molybdate <=> Molybdoenzyme molybdenum cofactor + AMP + H2O (R09735, EC 2.10.1.1). Catalysed by molybdopterin molybdotransferase: glp (T8J41_16190).

Adenine ribonucleotide biosynthesis, IMP => ADP,ATP (module M00049, complete in this genome):
1. IMP => N6-(1,2-Dicarboxyethyl)-AMP. GTP + IMP + L-Aspartate <=> GDP + Orthophosphate + N6-(1,2-Dicarboxyethyl)-AMP (R01135, EC 6.3.4.4). Catalysed by adenylosuccinate synthase: T8J41_07740.
2. N6-(1,2-Dicarboxyethyl)-AMP => AMP. N6-(1,2-Dicarboxyethyl)-AMP <=> Fumarate + AMP (R01083, EC 4.3.2.2). Catalysed by adenylosuccinate lyase: purB (T8J41_16980).
3. AMP => ADP. ATP + AMP <=> 2 ADP (R00127, EC 2.7.4.3). Catalysed by adenylate kinase: T8J41_15370.
4. ADP => ATP. ATP + NDP <=> ADP + Nucleoside triphosphate (R00331, EC 2.7.4.6). Catalysed by nucleoside-diphosphate kinase: ndk.

C1-unit interconversion, prokaryotes (module M00140, complete in this genome):
1. Tetrahydrofolate => 5,10-Methylenetetrahydrofolate. 5,10-Methylenetetrahydrofolate + Glycine + H2O <=> Tetrahydrofolate + L-Serine (R00945, EC 2.1.2.1). Catalysed by glycine hydroxymethyltransferase: glyA (T8J41_17665).
2. 5,10-Methylenetetrahydrofolate <=> 5,10-Methenyltetrahydrofolate. 5,10-Methylenetetrahydrofolate + NADP+ <=> 5,10-Methenyltetrahydrofolate + NADPH (R01220, EC 1.5.1.5). Catalysed by methylenetetrahydrofolate dehydrogenase (NADP+) / methenyltetrahydrofolate cyclohydrolase: folD (T8J41_02200).
3. 5,10-Methenyltetrahydrofolate <=> 10-Formyltetrahydrofolate. 5,10-Methenyltetrahydrofolate + H2O <=> 10-Formyltetrahydrofolate + H+ (R01655, EC 3.5.4.9). Catalysed by methylenetetrahydrofolate dehydrogenase (NADP+) / methenyltetrahydrofolate cyclohydrolase: folD.
4. 10-Formyltetrahydrofolate => Tetrahydrofolate. Tetrahydrofolate + Formate + ATP <=> ADP + Orthophosphate + 10-Formyltetrahydrofolate (R00943, EC 6.3.4.3). Catalysed by formate--tetrahydrofolate ligase: T8J41_11460.

Lipoic acid biosynthesis, plants and bacteria, octanoyl-ACP => dihydrolipoyl-E2/H (module M00881, complete in this genome):
1. Octanoyl-[acp] => [Lipoyl-carrier protein E2]-N6-octanoyl-L-lysine. Octanoyl-[acp] + Lipoyl-carrier protein E2 <=> [Lipoyl-carrier protein E2]-N6-octanoyl-L-lysine + Acyl-carrier protein (R12427, EC 2.3.1.181). Catalysed by lipoyl(octanoyl) transferase: lipB (T8J41_17290).
2. [Lipoyl-carrier protein E2]-N6-octanoyl-L-lysine => Enzyme N6-(dihydrolipoyl)lysine. [Lipoyl-carrier protein E2]-N6-octanoyl-L-lysine + [Fe-S] cluster scaffold protein carrying a [4Fe-4S]2+ cluster + 2 S-Adenosyl-L-methionine + 2 Reduced [2Fe-2S] ferredoxin + 8 H+ <=> Enzyme N6-(dihydrolipoyl)lysine + [Fe-S] cluster scaffold protein + 2 Hydrogen sulfide + 4 Fe2+ + 2 L-Methionine + 2 5'-Deoxyadenosine + 2 Oxidized [2Fe-2S] ferredoxin (R12423, EC 2.8.1.8). Catalysed by lipoyl synthase: lipA (T8J41_16095).
3. From the substrate of step 1: Octanoyl-[acp] => [Glycine cleavage system H]-N6-octanoyl-L-lysine. Octanoyl-[acp] + Glycine cleavage system H <=> [Glycine cleavage system H]-N6-octanoyl-L-lysine + Acyl-carrier protein (R12428, EC 2.3.1.181). Catalysed by lipoyl(octanoyl) transferase: lipB.
4. [Glycine cleavage system H]-N6-octanoyl-L-lysine => Dihydrolipoylprotein. [Glycine cleavage system H]-N6-octanoyl-L-lysine + [Fe-S] cluster scaffold protein carrying a [4Fe-4S]2+ cluster + 2 S-Adenosyl-L-methionine + 2 Reduced [2Fe-2S] ferredoxin + 8 H+ <=> Dihydrolipoylprotein + [Fe-S] cluster scaffold protein + 2 Hydrogen sulfide + 4 Fe2+ + 2 L-Methionine + 2 5'-Deoxyadenosine + 2 Oxidized [2Fe-2S] ferredoxin (R12424, EC 2.8.1.8). Catalysed by lipoyl synthase: lipA.

Glutathione biosynthesis, glutamate => glutathione (module M00118, complete in this genome):
1. L-Glutamate => gamma-L-Glutamyl-L-cysteine. ATP + L-Glutamate + L-Cysteine <=> ADP + Orthophosphate + gamma-L-Glutamyl-L-cysteine (R00894, EC 6.3.2.2). Catalysed by glutamate---cysteine ligase: T8J41_01465.
2. gamma-L-Glutamyl-L-cysteine => Glutathione. ATP + gamma-L-Glutamyl-L-cysteine + Glycine <=> ADP + Orthophosphate + Glutathione (R00497, EC 6.3.2.3). Catalysed by glutathione synthase: gshB (T8J41_05865).

Cobalamin biosynthesis, anaerobic, uroporphyrinogen III => sirohydrochlorin => cobyrinate a,c-diamide (module M00924, partly present):
1. Uroporphyrinogen III => Precorrin 2. Reaction R03194 (cysG, cobA), as in step 1 of module M00925.
2. Precorrin 2 => Sirohydrochlorin. Precorrin 2 + NAD+ <=> Sirohydrochlorin + NADH + H+ (R03947, EC 1.3.1.76). Catalysed by uroporphyrin-III C-methyltransferase / precorrin-2 dehydrogenase / sirohydrochlorin ferrochelatase: cysG.
3. Sirohydrochlorin => Cobalt-sirohydrochlorin. Reaction R05807. No gene is listed for this step.
4. Cobalt-sirohydrochlorin => Cobalt-factor III. Cobalt-sirohydrochlorin + S-Adenosyl-L-methionine <=> Cobalt-factor III + S-Adenosyl-L-homocysteine (R05808, EC 2.1.1.151). Catalysed by precorrin-2/cobalt-factor-2 C20-methyltransferase: T8J41_21545.
5. Cobalt-factor III => Cobalt-precorrin 4. S-Adenosyl-L-methionine + Cobalt-factor III + Reduced acceptor <=> S-Adenosyl-L-homocysteine + Cobalt-precorrin 4 + Acceptor (R11580, EC 2.1.1.272). Catalysed by precorrin-3B C17-methyltransferase / cobalt-factor III methyltransferase: T8J41_21550.
6. Cobalt-precorrin 4 => Cobalt-precorrin 5A. Cobalt-precorrin 4 + S-Adenosyl-L-methionine <=> Cobalt-precorrin 5A + S-Adenosyl-L-homocysteine (R05810, EC 2.1.1.271). Catalysed by precorrin-4/cobalt-precorrin-4 C11-methyltransferase: cobM.
7. Cobalt-precorrin 5A => Cobalt-precorrin 5B. Cobalt-precorrin 5A + H2O <=> Cobalt-precorrin 5B + Acetaldehyde (R07772, EC 3.7.1.12). Catalysed by cobalt-precorrin 5A hydrolase: T8J41_21565.
8. Cobalt-precorrin 5B => Cobalt-precorrin 6. Reaction R07773. No gene is listed for this step.
9. Cobalt-precorrin 6 => Cobalt-dihydro-precorrin 6. Cobalt-precorrin 6 + NADH + H+ <=> Cobalt-dihydro-precorrin 6 + NAD+ (R05812, EC 1.3.1.106). Catalysed by precorrin-6A/cobalt-precorrin-6A reductase: T8J41_21555.
10. Cobalt-dihydro-precorrin 6 => Cobalt-precorrin 7. Cobalt-dihydro-precorrin 6 + S-Adenosyl-L-methionine <=> Cobalt-precorrin 7 + S-Adenosyl-L-homocysteine + CO2 (R07774, EC 2.1.1.196). Catalysed by precorrin-6B C5,15-methyltransferase / cobalt-precorrin-6B C5,C15-methyltransferase: cbiE.
11. Cobalt-precorrin 7 => Cobalt-precorrin 8. Cobalt-precorrin 7 + S-Adenosyl-L-methionine <=> Cobalt-precorrin 8 + S-Adenosyl-L-homocysteine (R07775, EC 2.1.1.289). Catalysed by precorrin-6B C5,15-methyltransferase / cobalt-precorrin-6B C5,C15-methyltransferase: cbiE.
12. Cobalt-precorrin 8 <=> Cobyrinate (R05814, EC 5.4.99.60). Catalysed by precorrin-8X/cobalt-precorrin-8 methylmutase: T8J41_21540.
13. Cobyrinate => Cob(II)yrinate a,c diamide. Cobyrinate + 2 L-Glutamine + 2 ATP + 2 H2O <=> Cob(II)yrinate a,c diamide + 2 L-Glutamate + 2 ADP + 2 Orthophosphate (R05815, EC 6.3.5.11). Catalysed by cobyrinic acid a,c-diamide synthase: T8J41_21580.

Heme biosynthesis, plants and bacteria, glutamate => heme (module M00121, partly present):
1. L-Glutamate => L-Glutamyl-tRNA(Glu). tRNA(Glu) + L-Glutamate + ATP <=> L-Glutamyl-tRNA(Glu) + Diphosphate + AMP (R05578, EC 6.1.1.17). Catalysed by glutamyl-tRNA synthetase: gltX (T8J41_14770), gltX (T8J41_16225).
2. L-Glutamyl-tRNA(Glu) => (S)-4-Amino-5-oxopentanoate. Reaction R04109. No gene is listed for this step.
3. (S)-4-Amino-5-oxopentanoate => 5-Aminolevulinate. Reaction R02272. No gene is listed for this step.
4. 5-Aminolevulinate => Porphobilinogen. 2 5-Aminolevulinate <=> Porphobilinogen + 2 H2O (R00036, EC 4.2.1.24). Catalysed by porphobilinogen synthase: hemB (T8J41_17690).
5. Porphobilinogen => Hydroxymethylbilane. 4 Porphobilinogen + H2O <=> Hydroxymethylbilane + 4 Ammonia (R00084, EC 2.5.1.61). Catalysed by hydroxymethylbilane synthase: hemC (T8J41_08440).
6. Hydroxymethylbilane => Uroporphyrinogen III. Hydroxymethylbilane <=> Uroporphyrinogen III + H2O (R03165, EC 4.2.1.75). Catalysed by uroporphyrinogen-III synthase: T8J41_08445.
7. Uroporphyrinogen III => Coproporphyrinogen III. Uroporphyrinogen III <=> Coproporphyrinogen III + 4 CO2 (R03197, EC 4.1.1.37). Catalysed by uroporphyrinogen decarboxylase: hemE (T8J41_06130).
8. Coproporphyrinogen III => Protoporphyrinogen IX. Coproporphyrinogen III + Oxygen <=> Protoporphyrinogen IX + 2 CO2 + 2 H2O (R03220, EC 1.3.3.3). Catalysed by coproporphyrinogen III oxidase: hemF (T8J41_11665). Alternatively: Coproporphyrinogen III + 2 S-Adenosyl-L-methionine <=> Protoporphyrinogen IX + 2 CO2 + 2 L-Methionine + 2 5'-Deoxyadenosine (R06895, EC 1.3.98.3). Catalysed by oxygen-independent coproporphyrinogen III oxidase: hemN (T8J41_00930).
9. Protoporphyrinogen IX => Protoporphyrin. Protoporphyrinogen IX + 3 Acceptor <=> Protoporphyrin + 3 Reduced acceptor (R12605, EC 1.3.99.-). Catalysed by protoporphyrinogen IX oxidase: hemJ (T8J41_06135).
10. Protoporphyrin => Heme. Protoporphyrin + Fe2+ <=> Heme + 2 H+ (R00310, EC 4.98.1.1). Catalysed by protoporphyrin/coproporphyrin ferrochelatase: hemH (T8J41_10545).

Cobalamin biosynthesis, cobyrinate a,c-diamide => cobalamin (module M00122, partly present):
1. Cob(II)yrinate a,c diamide => Adenosyl cobyrinate a,c diamide. 2 ATP + 2 Cob(II)yrinate a,c diamide + [Reduced NADPH---hemoprotein reductase] <=> 2 Triphosphate + 2 Adenosyl cobyrinate a,c diamide + [Oxidized NADPH---hemoprotein reductase] (R12184, EC 2.5.1.17). Catalysed by cob(I)alamin adenosyltransferase: T8J41_09130; cob(I)alamin adenosyltransferase: cobO (T8J41_21510).
2. Adenosyl cobyrinate a,c diamide => Adenosyl cobyrinate hexaamide. Adenosyl cobyrinate a,c diamide + 4 L-Glutamine + 4 ATP + 4 H2O <=> Adenosyl cobyrinate hexaamide + 4 L-Glutamate + 4 Orthophosphate + 4 ADP (R05225, EC 6.3.5.10). Catalysed by adenosylcobyric acid synthase: T8J41_16855.
3. Adenosyl cobyrinate hexaamide => Adenosyl cobinamide. ATP + Adenosyl cobyrinate hexaamide + (R)-1-Aminopropan-2-ol <=> ADP + Orthophosphate + Adenosyl cobinamide (R07302, EC 6.3.1.10). Catalysed by cobalamin biosynthesis protein CobC: cobD (T8J41_21500); adenosylcobinamide-phosphate synthase: cbiB (T8J41_21505).
4. Adenosyl cobinamide => Adenosyl cobinamide phosphate. Adenosyl cobinamide + ATP <=> Adenosyl cobinamide phosphate + ADP (R05221, EC 2.7.1.156). Catalysed by adenosylcobinamide kinase / adenosylcobinamide-phosphate guanylyltransferase: cobU (T8J41_21515). Alternatively: Adenosyl cobinamide + GTP <=> Adenosyl cobinamide phosphate + GDP (R06558, EC 2.7.1.156). Catalysed by adenosylcobinamide kinase / adenosylcobinamide-phosphate guanylyltransferase: cobU.
* Alternative to steps 3-4: Adenosyl cobyrinate hexaamide => Adenosyl cobinamide phosphate. Adenosyl cobyrinate hexaamide + D-1-Aminopropan-2-ol O-phosphate + ATP <=> Adenosyl cobinamide phosphate + ADP + Orthophosphate (R06529, EC 6.3.1.10). Catalysed by cobalamin biosynthesis protein CobC: cobD; adenosylcobinamide-phosphate synthase: cbiB.
5. Adenosyl cobinamide phosphate => Adenosine-GDP-cobinamide. Adenosyl cobinamide phosphate + GTP <=> Adenosine-GDP-cobinamide + Diphosphate (R05222, EC 2.7.7.62). Catalysed by adenosylcobinamide kinase / adenosylcobinamide-phosphate guanylyltransferase: cobU.
6. New starting compound: Dimethylbenzimidazole => N1-(5-Phospho-alpha-D-ribosyl)-5,6-dimethylbenzimidazole. Nicotinate D-ribonucleotide + Dimethylbenzimidazole <=> Nicotinate + N1-(5-Phospho-alpha-D-ribosyl)-5,6-dimethylbenzimidazole + H+ (R04148, EC 2.4.2.21). Catalysed by nicotinate-nucleotide--dimethylbenzimidazole phosphoribosyltransferase: T8J41_14535, cobT (T8J41_21590).
7. N1-(5-Phospho-alpha-D-ribosyl)-5,6-dimethylbenzimidazole => alpha-Ribazole. Reaction R04594. No gene is listed for this step.
8. Adenosine-GDP-cobinamide + alpha-Ribazole => Cobamide coenzyme. Cobamide coenzyme + GMP <=> Adenosine-GDP-cobinamide + alpha-Ribazole (R05223, EC 2.7.8.26). Catalysed by adenosylcobinamide-GDP ribazoletransferase: cobS (T8J41_21585).

Riboflavin biosynthesis, plants and bacteria, GTP => riboflavin/FMN/FAD (module M00125, partly present):
1. GTP => 2,5-Diamino-6-(5-phospho-D-ribosylamino)pyrimidin-4(3H)-one. GTP + 4 H2O <=> Formate + 2,5-Diamino-6-(5-phospho-D-ribosylamino)pyrimidin-4(3H)-one + 2 Orthophosphate (R00425, EC 3.5.4.25). Catalysed by 3,4-dihydroxy 2-butanone 4-phosphate synthase / GTP cyclohydrolase II: ribB (T8J41_19370).
2. 2,5-Diamino-6-(5-phospho-D-ribosylamino)pyrimidin-4(3H)-one => 5-Amino-6-(5'-phosphoribosylamino)uracil. 2,5-Diamino-6-(5-phospho-D-ribosylamino)pyrimidin-4(3H)-one + H2O <=> 5-Amino-6-(5'-phosphoribosylamino)uracil + Ammonia (R03459, EC 3.5.4.26). Catalysed by diaminohydroxyphosphoribosylaminopyrimidine deaminase / 5-amino-6-(5-phosphoribosylamino)uracil reductase: ribD (T8J41_17655).
3. 5-Amino-6-(5'-phosphoribosylamino)uracil => 5-Amino-6-(5'-phospho-D-ribitylamino)uracil. 5-Amino-6-(5'-phospho-D-ribitylamino)uracil + NADP+ <=> 5-Amino-6-(5'-phosphoribosylamino)uracil + NADPH + H+ (R03458, EC 1.1.1.193). Catalysed by diaminohydroxyphosphoribosylaminopyrimidine deaminase / 5-amino-6-(5-phosphoribosylamino)uracil reductase: ribD.
4. 5-Amino-6-(5'-phospho-D-ribitylamino)uracil => 5-Amino-6-(1-D-ribitylamino)uracil. Reaction R07280. No gene is listed for this step.
5. New starting compound: D-Ribulose 5-phosphate => L-3,4-Dihydroxybutan-2-one 4-phosphate. D-Ribulose 5-phosphate <=> L-3,4-Dihydroxybutan-2-one 4-phosphate + Formate (R07281, EC 4.1.99.12). Catalysed by 3,4-dihydroxy 2-butanone 4-phosphate synthase / GTP cyclohydrolase II: ribB.
